One subsystem of Path2Models BMID000000142241, a genome-scale metabolic model of Leptospirillum ferriphilum (strain ML-04): 27 reactions and 18 genes.
The model assigns no subsystems; reactions are grouped by the KEGG pathway of their KEGG reaction, so a group may be only a fragment of its pathway. Arrows are two-way because the pipeline did not curate directions.

1. L-serine hydro-lyase [adding 1-C-(indol-3-yl)glycerol 3-phosphate; L-tryptophan and glyceraldehyde-3-phosphate-forming], EC 4.2.1.20
   H2O + D-glyceraldehyde 3-phosphate + L-tryptophan zwitterion <=> L-serine + (1S,2R)-1-C-(indol-3-yl)glycerol 3-phosphate(2-)  (intracellular)
   Genes: LFML04_1941 or LFML04_1942

2. (1S,2R)-1-C-(indol-3-yl)glycerol 3-phosphate D-glyceraldehyde-3-phosphate-lyase, EC 4.1.2.8, 4.2.1.20
   indole + D-glyceraldehyde 3-phosphate <=> (1S,2R)-1-C-(indol-3-yl)glycerol 3-phosphate(2-)  (intracellular)
   Genes: LFML04_1941

3. 1-(2-Carboxyphenylamino)-1-deoxy-D-ribulose-5-phosphate carboxy-lyase(cyclizing), EC 4.1.1.48
   H(+) + 1-(2-carboxylatophenylamino)-1-deoxy-D-ribulose 5-phosphate(3-) <=> CO(2) + H2O + (1S,2R)-1-C-(indol-3-yl)glycerol 3-phosphate(2-)  (intracellular)
   Genes: LFML04_1944

4. prephenate hydro-lyase (decarboxylating; phenylpyruvate-forming), EC 1.3.1.12, 4.2.1.51, 4.2.1.91
   H(+) + prephenate <=> CO(2) + H2O + keto-phenylpyruvate  (intracellular)
   Genes: LFML04_1460

5. L-arogenate hydro-lyase (decarboxylating; L-phenylalanine-forming), EC 4.2.1.51, 4.2.1.91
   H(+) + L-arogenate(1-) <=> CO(2) + H2O + L-phenylalanine  (intracellular)
   Genes: LFML04_1460

6. L-Phenylalanine:2-oxoglutarate aminotransferase, EC 2.6.1.1, 2.6.1.24, 2.6.1.42, 2.6.1.5, 2.6.1.57, 2.6.1.58, 2.6.1.60, 2.6.1.7, 2.6.1.9
   2-oxoglutarate + L-phenylalanine <=> keto-phenylpyruvate + L-glutamate  (intracellular)
   Genes: LFML04_2231 or LFML04_1268

7. L-tyrosine:2-oxoglutarate aminotransferase, EC 2.6.1.1, 2.6.1.5, 2.6.1.57, 2.6.1.9
   2-oxoglutarate + L-tyrosine zwitterion <=> 3-(4-hydroxyphenyl)pyruvate + L-glutamate  (intracellular)
   Genes: LFML04_1268 or LFML04_2231

8. L-Tyrosine:oxygen oxidoreductase (deaminating), EC 1.4.3.2
   H(+) + H2O + dioxygen + L-tyrosine zwitterion <=> H(+) + NH4(+) + 3-(4-hydroxyphenyl)pyruvate + hydrogen peroxide  (intracellular)
   Genes: LFML04_1268 or LFML04_2231

9. L-tyrosine:pyruvate aminotransferase, EC 2.6.1.58
   pyruvate + L-tyrosine zwitterion <=> 3-(4-hydroxyphenyl)pyruvate + L-alanine zwitterion  (intracellular)
   Genes: LFML04_1268 or LFML04_2231

10. L-phenylalanine:pyruvate aminotransferase, EC 2.6.1.58
   pyruvate + L-phenylalanine <=> keto-phenylpyruvate + L-alanine zwitterion  (intracellular)
   Genes: LFML04_1268 or LFML04_2231

11. L-phenylalanine:NAD+ oxidoreductase (deaminating), EC 1.4.1.20, 1.4.1.9
   H2O + NAD(+) + L-phenylalanine <=> H(+) + NADH(2-) + NH4(+) + keto-phenylpyruvate  (intracellular)
   Genes: LFML04_1268 or LFML04_2231

12. shikimate:NAD+ 3-oxidoreductase, EC 1.1.1.-, 1.1.1.25, 1.1.1.282
   H(+) + NADH(2-) + 3-Dehydroshikimate <=> shikimate + NAD(+)  (intracellular)
   Genes: LFML04_1041

13. ATP:shikimate 3-phosphotransferase, EC 2.7.1.71
   H(+) + 3-phosphoshikimate + ADP <=> ATP + shikimate  (intracellular)
   Genes: LFML04_1143

14. Shikimate:NADP+ 3-oxidoreductase, EC 1.1.1.25, 1.1.1.282
   H(+) + NADPH + 3-Dehydroshikimate <=> NADP(+) + shikimate  (intracellular)
   Genes: LFML04_1041

15. Shikimate:pyrroloquinoline-quinone 3-oxidoreductase, EC 1.1.5.8, 1.1.99.25
   3-Dehydroshikimate + pyrroloquinoline quinol(3-) <=> pyrroloquinoline quinone + shikimate  (intracellular)
   Genes: LFML04_1041

16. chorismate pyruvate-lyase (amino-accepting; anthranilate-forming), EC 4.1.3.27
   H(+) + anthranilate + H2O + pyruvate <=> NH4(+) + chorismate(2-)  (intracellular)
   Genes: LFML04_0431 or LFML04_1946 or LFML04_1947

17. 5-O-(1-Carboxyvinyl)-3-phosphoshikimate phosphate-lyase (chorismate-forming), EC 4.2.3.5
   chorismate(2-) + phosphate <=> 5-O-(1-carboxylatovinyl)-3-phosphonatoshikimate  (intracellular)
   Genes: LFML04_1142

18. Phosphoenolpyruvate:3-phosphoshikimate 5-O-(1-carboxyvinyl)-transferase, EC 2.5.1.19
   3-phosphoshikimate + phosphoenolpyruvate <=> 5-O-(1-carboxylatovinyl)-3-phosphonatoshikimate + phosphate  (intracellular)
   Genes: LFML04_1463

19. Chorismate pyruvate-lyase (amino-accepting), EC 4.1.3.27
   H(+) + anthranilate + pyruvate + L-glutamate <=> chorismate(2-) + L-glutamine zwitterion  (intracellular)
   Genes: LFML04_0431 or LFML04_1946 or LFML04_1947

20. Chorismate pyruvatemutase, EC 5.4.99.5
   chorismate(2-) <=> prephenate  (intracellular)
   Genes: LFML04_1460

21. L-Phenylalanine:oxygen oxidoreductase (deaminating), EC 1.4.3.2
   H2O + dioxygen + L-phenylalanine <=> NH4(+) + keto-phenylpyruvate + hydrogen peroxide  (intracellular)
   Genes: LFML04_1268 or LFML04_2231

22. L-serine hydro-lyase (adding indole; L-tryptophan-forming), EC 4.2.1.122, 4.2.1.20
   H2O + L-tryptophan zwitterion <=> indole + L-serine  (intracellular)
   Genes: LFML04_1942 or LFML04_1941

23. Phosphoenolpyruvate:D-erythrose-4-phosphate C-(1-carboxyvinyl)transferase (phosphate hydrolysing, 2-carboxy-2-oxoethyl-forming), EC 2.5.1.54, 4.1.2.15
   H2O + D-erythrose 4-phosphate(2-) + phosphoenolpyruvate <=> 7-phospho-2-dehydro-3-deoxy-D-arabino-heptonate + phosphate  (intracellular)
   Genes: LFML04_1461

24. 2-Dehydro-3-deoxy-D-arabino-heptonate 7-phosphate phosphate-lyase (cyclyzing), EC 4.2.3.4, 4.6.1.3
   (-)-3-dehydroquinate + phosphate <=> 7-phospho-2-dehydro-3-deoxy-D-arabino-heptonate  (intracellular)
   Genes: LFML04_1144

25. N-(5-Phospho-D-ribosyl)anthranilate:pyrophosphate phosphoribosyl-transferase, EC 2.4.2.18
   anthranilate + 5-phosphoribosyl diphosphate <=> diphosphate(3-) + N-(5-phosphonato-beta-D-ribosyl)anthranilate  (intracellular)
   Genes: LFML04_1945

26. N-(5-Phospho-beta-D-ribosyl)anthranilate ketol-isomerase, EC 5.3.1.24
   N-(5-phosphonato-beta-D-ribosyl)anthranilate <=> 1-(2-carboxylatophenylamino)-1-deoxy-D-ribulose 5-phosphate(3-)  (intracellular)
   Genes: LFML04_1943

27. 3-Dehydroquinate hydro-lyase, EC 4.2.1.10
   H2O + 3-Dehydroshikimate <=> (-)-3-dehydroquinate  (intracellular)
   Genes: LFML04_1520

Subsystem: Phenylalanine, tyrosine and tryptophan biosynthesis